2702.269 (emmamglass/bacterialvaginosis_interactions): Riboflavin metabolism
Organism: Gardnerella vaginalis
4 reactions and 3 genes.
The model file names no subsystems; reactions are grouped by the subsystem or pathway that their identifiers have in BiGG, VMH, KEGG or MetaCyc, so a group may be only a fragment of its pathway.
Gene identifiers with a prefix, such as clt:CM240_0372, appear to be sequence matches in KEGG and can belong to other species.

1. 5-amino-6-(5-phosphoribitylamino)uracil phosphatase, EC 3.1.3.-, 3.1.3.104
   5-Amino-6--5-phosphoribitylaminouracil + H2O → 4--1-D-Ribitylamino-5-aminouracil + Phosphate  (cytosol)
   Genes: clt:CM240_0372

2. ATP:riboflavin 5'-phosphotransferase, EC 2.7.1.26
   Riboflavin + ATP ⇌ ADP + FMN  (cytosol)
   Genes: gvg:HMPREF0421_20346 or sbr:SY1_23010

3. ATP:FMN adenylyltransferase, EC 2.7.7.2
   ATP + FMN → FAD + PPi  (cytosol)
   Genes: gvg:HMPREF0421_20346 or sbr:SY1_23010

4. Fad Pyrophosphatase, EC 3.6.1.18, 3.6.1.9
   H2O + FAD → AMP + FMN + 2 H+  (cytosol)